matlab_r5 (LabFisUFV/lista-GEM): Reactions with no subsystem (part 1 of 3)
Organism: Yarrowia lipolytica CLIB122
649 reactions and 177 genes.

reaction | equation | compartment | EC | gene rule | PMID
r_0006: 1,6-beta-glucan synthase | UDP-D-glucose [cytoplasm] -> (1-6)-beta-D-glucan [cell envelope] + H+ [cytoplasm] + UDP [cytoplasm] | several | - | YALI0C14190g | -
r_0008: 1-acyl-sn-gylcerol-3-phosphate acyltransferase | acyl-CoA + 1-acyl-sn-glycerol 3-phosphate -> CoA + phosphatidate | endoplasmic reticulum membrane | 2.3.1.51 | YALI0E18964g or YALI0F19514g | -
r_0009: 1-acyl-sn-gylcerol-3-phosphate acyltransferase | acyl-CoA + 1-acyl-sn-glycerol 3-phosphate -> CoA + phosphatidate | lipid particle | 2.3.1.51 | YALI0E18964g or YALI0F10010g or YALI0D17534g | -
r_0067: 4-aminobenzoate synthase | 4-amino-4-deoxychorismate -> 4-aminobenzoate + H+ + pyruvate | cytoplasm | 4.1.3.38 | YALI0D16269g | -
r_1605: 4-aminobenzoate transport | 4-aminobenzoate [cytoplasm] <-> 4-aminobenzoate [extracellular] | several | - | - | -
r_1606: 4-aminobenzoate transport | 4-aminobenzoate [cytoplasm] <-> 4-aminobenzoate [mitochondrion] | several | - | - | -
r_1254: pyruvate transport | H+ [extracellular] + pyruvate [extracellular] <-> H+ [cytoplasm] + pyruvate [cytoplasm] | several | - | YALI0C15488g or YALI0C21406g or YALI0D20108g or YALI0D24607g or YALI0E32901g | -
r_2034: pyruvate transport | H+ [cytoplasm] + pyruvate [cytoplasm] -> H+ [mitochondrion] + pyruvate [mitochondrion] | several | - | YALI0F00264g and YALI0C03223g | -
r_0073: 4PP-IP5 depyrophosphorylation to IP6 | 4-diphospho-1D-myo-inositol pentakisphosphate + H2O <-> 2 H+ + myo-inositol hexakisphosphate + phosphate | cytoplasm | 2.7.4.21, 2.7.4.24, 3.6.1.52, 3.6.1.60 | YALI0A04675g or YALI0B13464g | -
r_0092: 6PP-IP5 depyrophosphorylation to IP6 | 6-diphospho-1D-myo-inositol pentakisphosphate + H2O <-> 2 H+ + myo-inositol hexakisphosphate + phosphate | cytoplasm | 2.7.4.21, 2.7.4.24, 3.6.1.52, 3.6.1.60 | YALI0A04675g or YALI0B13464g | -
r_1849: inositol hexakisphosphate transport | myo-inositol hexakisphosphate [cytoplasm] <-> myo-inositol hexakisphosphate [nucleus] | several | - | - | -
r_0082: 5-diphosphoinositol-1,2,3,4,6-pentakisphosphate diphosphohydrolase | 5-diphospho-1D-myo-inositol pentakisphosphate + H2O -> 2 H+ + myo-inositol hexakisphosphate + phosphate | cytoplasm | 3.6.1.52, 3.6.1.60 | YALI0A04675g | -
r_0087: 5-methylthioribose-1-phosphate isomerase | S-methyl-5-thio-alpha-D-ribose 1-phosphate <-> S-methyl-5-thio-D-ribulose 1-phosphate | cytoplasm | - | YALI0A16698g | -
r_0086: 5-methylthio-5-deoxy-D-ribulose 1-phosphate dehydratase | S-methyl-5-thio-D-ribulose 1-phosphate -> 5-(methylsulfanyl)-2,3-dioxopentyl phosphate + H2O | cytoplasm | - | YALI0C20427g | -
r_0088: 5PP-IP5 pyrophosphorylation to 4,5-PP2-IP4 | 5-diphospho-1D-myo-inositol pentakisphosphate + 2 H+ + phosphate <-> 4,5-bis(diphospho)-1D-myo-inositol tetrakisphosphate + H2O | cytoplasm | 2.7.4.21, 2.7.4.24 | YALI0B13464g | -
r_0089: 5PP-IP5 pyrophosphorylation to 5,6-PP2-IP4 | 5-diphospho-1D-myo-inositol pentakisphosphate + 2 H+ + phosphate <-> 5,6-bis(diphospho)-1D-myo-inositol tetrakisphosphate + H2O | cytoplasm | 2.7.4.21, 2.7.4.24 | YALI0B13464g | -
r_0357: diphosphoinositol-1,3,4,6-tetrakisphosphate diphosphohydrolase | 5,6-bis(diphospho)-1D-myo-inositol tetrakisphosphate + 3 H2O -> 6 H+ + myo-inositol 1,3,4,5,6-pentakisphosphate + 3 phosphate | cytoplasm | 3.6.1.52, 3.6.1.60 | YALI0A04675g | -
r_1560: 1D-myo-inositol 1,3,4,5,6-pentakisphosphate diffusion | myo-inositol 1,3,4,5,6-pentakisphosphate [cytoplasm] <-> myo-inositol 1,3,4,5,6-pentakisphosphate [nucleus] | several | - | - | -
r_0155: ADP-ribose 2,3-cyclic phosphodiesterase | 2',3'-cyclic AMP + H+ + H2O -> adenosine 2'-phosphate | cytoplasm | 3.1.4.37 | YALI0A20295g | -
r_0348: dihydroneopterin monophosphate dephosphorylase | H2O + 7,8-dihydroneopterin 3'-phosphate -> 7,8-dihydroneopterin + phosphate | cytoplasm | 3.6.-.- | YALI0E33495g | -
r_1738: dhnpt transport | 7,8-dihydroneopterin [cytoplasm] <-> 7,8-dihydroneopterin [mitochondrion] | several | - | - | -
r_0369: ethyl acetate-hydrolyzing esterase | ethyl acetate + H2O -> acetate + ethanol + H+ | cytoplasm | 3.1.-.- | YALI0B07227g | -
r_1106: acetate transport | acetate [cytoplasm] <-> acetate [extracellular] | several | - | YALI0C23298g or YALI0C23617g or YALI0E12837g or YALI0E27291g or YALI0F13145g or YALI0F16225g | -
r_1635: acetate transport | acetate [cytoplasm] <-> acetate [nucleus] | several | - | - | -
r_1762: ethanol transport | ethanol [cytoplasm] <-> ethanol [extracellular] | several | - | - | -
r_1763: ethanol transport, mitochondrial | ethanol [cytoplasm] <-> ethanol [mitochondrion] | several | - | - | -
r_0484: glutathione peroxidase, mitochondria | 2 glutathione + hydrogen peroxide <-> glutathione disulfide + 2 H2O | mitochondrion | - | YALI0F21219g | -
r_0530: heme O monooxygenase | heme o + NADH + oxygen -> H2O + heme a + NAD | mitochondrion | 1.18.1.6 | YALI0B14839g and YALI0B02222g | -
r_4040: heme a transport | heme a [mitochondrion] <-> heme a [cytoplasm] | several | - | - | -
r_0550: hydrogen peroxide reductase (thioredoxin) | hydrogen peroxide + TRX1 -> 2 H2O + TRX1 disulphide | cytoplasm | 1.11.1.15 | YALI0E31647g and YALI0B15125g | -
r_1991: oxidized thioredoxin transport | TRX1 disulphide [cytoplasm] <-> TRX1 disulphide [peroxisome] | several | - | - | -
r_0551: hydrogen peroxide reductase (thioredoxin) | hydrogen peroxide + TRX1 -> 2 H2O + TRX1 disulphide | mitochondrion | 1.11.1.15 | YALI0F08195g and YALI0F01496g | -
r_0656: isoamyl acetate-hydrolyzing esterase | H2O + isoamyl acetate -> acetate + H+ + isoamylol | cytoplasm | 3.1.-.- | YALI0B07227g | -
r_1863: isoamyl alcohol transport | isoamylol [cytoplasm] <-> isoamylol [extracellular] | several | - | - | -
r_1864: isoamyl alcohol transport | isoamylol [cytoplasm] <-> isoamylol [mitochondrion] | several | - | - | -
r_0657: isobutyl acetate-hydrolyzing esterase | H2O + isobutyl acetate -> acetate + H+ + isobutanol | cytoplasm | 3.1.-.- | YALI0B07227g | -
r_1868: isobutyl alcohol transport | isobutanol [cytoplasm] <-> isobutanol [extracellular] | several | - | - | -
r_1869: isobutyl alcohol transport | isobutanol [cytoplasm] <-> isobutanol [mitochondrion] | several | - | - | -
r_0703: leukotriene A4 hydrolase | H2O + leukotriene A4 <-> (5S,6S)-di-HETE | cytoplasm | 3.3.2.6 | YALI0F00396g | -
r_0704: leukotriene A4 hydrolase | H2O + leukotriene A4 <-> (5S,6S)-di-HETE | nucleus | 3.3.2.6 | YALI0F00396g | -
r_0705: leukotriene A4 hydrolase | H2O + leukotriene A4 <-> Delta(6)-trans,Delta(8)-cis-leukotriene B4 | cytoplasm | 3.3.2.6 | YALI0F00396g | -
r_0706: leukotriene A4 hydrolase | H2O + leukotriene A4 <-> Delta(6)-trans,Delta(8)-cis-leukotriene B4 | nucleus | 3.3.2.6 | YALI0F00396g | -
r_0707: leukotriene A4 hydrolase | H2O + leukotriene A4 <-> leukotriene B4 | cytoplasm | 3.3.2.6 | YALI0F00396g | -
r_0708: leukotriene A4 hydrolase | H2O + leukotriene A4 <-> leukotriene B4 | nucleus | 3.3.2.6 | YALI0F00396g | -
r_0770: NADH dehydrogenase, cytosolic/mitochondrial | H+ [cytoplasm] + NADH [cytoplasm] + ubiquinone-6 [mitochondrion] -> NAD [cytoplasm] + ubiquinol-6 [mitochondrion] | several | 1.6.5.9 | YALI0F25135g | -
r_0773: NADH:ubiquinone oxidoreductase | H+ + NADH + ubiquinone-6 -> NAD + ubiquinol-6 | mitochondrion | 1.6.5.9 | YALI0F25135g | -
r_0791: nucleoside diphosphatase | H2O + UDP -> H+ + phosphate + UMP | Golgi | 3.6.1.42 | YALI0C17941g | -
r_0810: nucleoside-diphosphatase (GDP), Golgi | GDP + H2O -> GMP + H+ + phosphate | Golgi | 3.6.1.42 | YALI0C17941g | -
r_1165: GDP-mannose antiport | GDP-alpha-D-mannose [cytoplasm] + GMP [Golgi] -> GDP-alpha-D-mannose [Golgi] + GMP [cytoplasm] | several | - | YALI0F21791g | -
r_1803: GDP-alpha-D-mannose transport | GDP-alpha-D-mannose [cytoplasm] <-> GDP-alpha-D-mannose [Golgi] | several | - | - | -
r_1619: 5'-nucleotidase (GMP) | GMP + H2O -> guanosine + phosphate | cytoplasm | - | YALI0F26785g | -
r_1822: guanosine transport | guanosine [cytoplasm] -> guanosine [mitochondrion] | several | - | - | -
r_1028: taurcholate via ABC system | ATP [cytoplasm] + H2O [cytoplasm] + taurocholic acid [cytoplasm] -> ADP [cytoplasm] + H+ [cytoplasm] + phosphate [cytoplasm] + taurocholic acid [vacuole] | several | - | YALI0E14234g | -
r_1037: thioredoxin | hydrogen peroxide + TRX1 -> 2 H2O + TRX1 disulphide | nucleus | 1.11.1.15 | YALI0E31647g and YALI0E19448g | -
r_1096: (R)-mevalonate transport | (R)-mevalonate [extracellular] <-> (R)-mevalonate [cytoplasm] | several | - | - | -
r_1100: 3-hexaprenyl-4,5-dihydroxybenzoate transport | 3-hexaprenyl-4,5-dihydroxybenzoic acid [cytoplasm] <-> 3-hexaprenyl-4,5-dihydroxybenzoic acid [mitochondrion] | several | - | - | -
r_1101: 4-aminobutyrate transport | gamma-aminobutyrate [extracellular] + H+ [extracellular] -> gamma-aminobutyrate [cytoplasm] + H+ [cytoplasm] | several | - | YALI0A03135g or YALI0A07579g or YALI0A19558g or YALI0B09537g or YALI0D00495g or YALI0D15422g or YALI0D17688g or YALI0E07205g or YALI0F01078g | -
r_1608: 4-aminobutyrate transport | gamma-aminobutyrate [cytoplasm] <-> gamma-aminobutyrate [mitochondrion] | several | - | - | -
r_1102: 5-aminolevulinate transport | 5-aminolevulinate [extracellular] + H+ [extracellular] -> 5-aminolevulinate [cytoplasm] + H+ [cytoplasm] | several | - | YALI0A03135g or YALI0A07579g or YALI0A19558g or YALI0D00495g or YALI0D17688g or YALI0E07205g or YALI0F01078g | -
r_1622: 5-aminolevulinate transport | 5-aminolevulinate [cytoplasm] <-> 5-aminolevulinate [mitochondrion] | several | - | - | -
r_1103: 5-formyltetrahydrofolic acid transport | 5-formyltetrahydrofolic acid [extracellular] <-> 5-formyltetrahydrofolic acid [cytoplasm] | several | - | - | -
r_1104: 8-Amino-7-oxononanoate transport | H+ [extracellular] + 8-amino-7-oxononanoate [extracellular] <-> H+ [cytoplasm] + 8-amino-7-oxononanoate [cytoplasm] | several | - | YALI0F01078g or YALI0A19558g or YALI0E07205g or YALI0D17688g or YALI0A03135g or YALI0D00495g or YALI0E18139g or YALI0A07579g | -
r_1107: acetic ester transport | ethyl acetate [cytoplasm] -> ethyl acetate [extracellular] | several | - | - | -
r_1108: adenine transport | adenine [extracellular] + H+ [extracellular] -> adenine [cytoplasm] + H+ [cytoplasm] | several | - | YALI0D07392g or YALI0F30569g | -
r_1640: adenine transport | adenine [cytoplasm] <-> adenine [mitochondrion] | several | - | - | -
r_1109: adenosine transport | adenosine [extracellular] + H+ [extracellular] -> adenosine [cytoplasm] + H+ [cytoplasm] | several | - | YALI0C23342g | -
r_1110: ADP/ATP transporter | ADP [cytoplasm] + ATP [mitochondrion] <-> ADP [mitochondrion] + ATP [cytoplasm] | several | - | YALI0A10659g or YALI0D08228g or YALI0F19712g | -
r_1111: ADP/ATP transporter | ADP [peroxisome] + ATP [cytoplasm] + H+ [peroxisome] -> ADP [cytoplasm] + ATP [peroxisome] + H+ [cytoplasm] | several | - | YALI0E03058g | -
r_1113: allantoate uniport | allantoate [extracellular] -> allantoate [cytoplasm] | several | - | YALI0C13574g or YALI0C16907g or YALI0D05819g or YALI0D13970g or YALI0F16423g | -
r_1114: allantoin uniport | allantoin [extracellular] -> allantoin [cytoplasm] | several | - | YALI0D05621g | -
r_1115: ammonia transport | ammonium [extracellular] <-> ammonium [cytoplasm] | several | - | YALI0E27203g or YALI0F12925g or YALI0F16896g | -
r_1116: AMP/ATP transporter | AMP [peroxisome] + ATP [cytoplasm] + H+ [peroxisome] -> AMP [cytoplasm] + ATP [peroxisome] + H+ [cytoplasm] | several | - | YALI0E03058g | -
r_1119: biotin uptake | H+ [extracellular] + biotin [extracellular] -> biotin [cytoplasm] + H+ [cytoplasm] | several | - | YALI0C00627g or YALI0C17281g or YALI0C17303g | -
r_1125: choline transport | choline [extracellular] + H+ [extracellular] -> choline [cytoplasm] + H+ [cytoplasm] | several | - | YALI0A18183g | -
r_1684: choline transport | choline [cell envelope] <-> choline [cytoplasm] | several | - | - | -
r_1129: coenzyme A transport | CoA [cytoplasm] -> CoA [mitochondrion] | several | - | YALI0F15433g | -
r_1130: CTP transport | CMP [mitochondrion] + CTP [cytoplasm] + H+ [cytoplasm] -> CMP [cytoplasm] + CTP [mitochondrion] + H+ [mitochondrion] | several | - | YALI0F05500g | -
r_3960: CTP transport, mitochondrion-mitochondrial membrane | CTP [mitochondrion] <-> CTP [mitochondrial membrane] | several | - | - | -
r_1131: CTP/CMP antiport | CMP [mitochondrion] + CTP [cytoplasm] + 2 H+ [cytoplasm] -> CMP [cytoplasm] + CTP [mitochondrion] + 2 H+ [mitochondrion] | several | - | YALI0F05500g | -
r_1132: cytidine transport | cytidine [extracellular] + H+ [extracellular] -> cytidine [cytoplasm] + H+ [cytoplasm] | several | - | YALI0C23342g | -
r_1133: cytosine transport | cytosine [extracellular] + H+ [extracellular] -> cytosine [cytoplasm] + H+ [cytoplasm] | several | - | YALI0D07392g or YALI0F30569g | -
r_1136: D-lactate transport | (R)-lactate [extracellular] + H+ [extracellular] <-> (R)-lactate [cytoplasm] + H+ [cytoplasm] | several | - | YALI0C15488g or YALI0C21406g or YALI0D20108g or YALI0D24607g or YALI0E32901g | -
r_1137: D-lactate transport | (R)-lactate [cytoplasm] + H+ [cytoplasm] -> (R)-lactate [mitochondrion] + H+ [mitochondrion] | several | - | - | -
r_1146: episterol transport | episterol [extracellular] <-> episterol [cytoplasm] | several | - | YALI0E14729g or YALI0F17996g or YALI0D25828g or YALI0B02544g or YALI0C20265g or YALI0B12980g | -
r_3549: episterol transport, cytoplasm-ER membrane | episterol [cytoplasm] <-> episterol [endoplasmic reticulum membrane] | several | - | - | -
r_3717: episterol transport, ER membrane-lipid particle | episterol [endoplasmic reticulum membrane] <-> episterol [lipid particle] | several | - | - | -
r_1147: ergosterol transport | ergosterol [extracellular] <-> ergosterol [cytoplasm] | several | - | YALI0E14729g or YALI0F17996g or YALI0D25828g or YALI0B02544g or YALI0C20265g or YALI0B12980g | -
r_1068: UDP-glucose:ergosterol glucosyltransferase | ergosterol + UDP-D-glucose -> ergosterol 3-beta-D-glucoside + H+ + UDP | cytoplasm | 2.4.1.173 | YALI0D18403g | -
r_1758: ergosterol transport | ergosterol [endoplasmic reticulum] <-> ergosterol [cytoplasm] | several | - | - | -
r_1759: ergosterol transport | ergosterol [cytoplasm] <-> ergosterol [lipid particle] | several | - | - | -
r_1760: ergosterol transport | ergosterol [cytoplasm] <-> ergosterol [cell envelope] | several | - | - | -
r_3552: ergosterol transport, cytoplasm-ER membrane | ergosterol [cytoplasm] <-> ergosterol [endoplasmic reticulum membrane] | several | - | - | -
r_3939: ergosterol transport, ER-ER membrane | ergosterol [endoplasmic reticulum] <-> ergosterol [endoplasmic reticulum membrane] | several | - | - | -
r_1149: ethanolamine transport | ethanolamine [extracellular] <-> ethanolamine [cytoplasm] | several | - | - | -
r_1151: fadH2 transport | FADH2 [mitochondrion] -> FADH2 [cytoplasm] | several | - | YALI0A16863g | -
r_1161: fecosterol transport | fecosterol [extracellular] <-> fecosterol [cytoplasm] | several | - | YALI0B02544g or YALI0F17996g or YALI0B12980g or YALI0C20265g or YALI0E14729g | -
r_3550: fecosterol transport, cytoplasm-ER membrane | fecosterol [cytoplasm] <-> fecosterol [endoplasmic reticulum membrane] | several | - | - | -
r_3718: fecosterol transport, ER membrane-lipid particle | fecosterol [endoplasmic reticulum membrane] <-> fecosterol [lipid particle] | several | - | - | -
r_1164: folic acid transport | folate [extracellular] <-> folate [cytoplasm] | several | - | - | -
r_1167: glutathione transport | glutathione [extracellular] -> glutathione [cytoplasm] | several | - | YALI0C22616g | -
r_0964: reduced glutathione via ABC system | ATP [cytoplasm] + glutathione [cytoplasm] + H2O [cytoplasm] -> ADP [cytoplasm] + glutathione [vacuole] + H+ [cytoplasm] + phosphate [cytoplasm] | several | - | YALI0E25069g or YALI0F12089g | -
r_1168: glutathione transport | glutathione [cytoplasm] <-> glutathione [vacuole] | several | - | YALI0E25069g or YALI0F12089g | -
r_1169: glycero-3-phospho-1-inositol transport | 1-(sn-glycero-3-phospho)-1D-myo-inositol [extracellular] <-> 1-(sn-glycero-3-phospho)-1D-myo-inositol [cytoplasm] | several | - | YALI0D08382g | -
r_3607: 1-(sn-glycero-3-phospho)-1D-myo-inositol transport, cell envelope-cytoplasm | 1-(sn-glycero-3-phospho)-1D-myo-inositol [cell envelope] <-> 1-(sn-glycero-3-phospho)-1D-myo-inositol [cytoplasm] | several | - | - | -
r_1170: glycero-3-phosphocholine transport | sn-glycero-3-phosphocholine [extracellular] <-> sn-glycero-3-phosphocholine [cytoplasm] | several | - | YALI0D08382g | -
r_3570: sn-glycero-3-phosphocholine transport, ER membrane-cytoplasm | sn-glycero-3-phosphocholine [endoplasmic reticulum membrane] <-> sn-glycero-3-phosphocholine [cytoplasm] | several | - | - | -
r_3606: sn-glycero-3-phosphocholine transport, cell envelope-cytoplasm | sn-glycero-3-phosphocholine [cell envelope] <-> sn-glycero-3-phosphocholine [cytoplasm] | several | - | - | -
r_1173: glycine transport | H+ [extracellular] + L-glycine [extracellular] <-> H+ [cytoplasm] + L-glycine [cytoplasm] | several | - | YALI0B09537g or YALI0B16522g or YALI0B19492g or YALI0B19800g or YALI0C00451g or YALI0C09889g or YALI0C17237g or YALI0D15422g or YALI0E10219g or YALI0F19866g | -
r_1811: glycine transport | L-glycine [cytoplasm] <-> L-glycine [mitochondrion] | several | - | - | -
r_1174: glycogen vacuolar 'transport' via autophagy | glycogen [cytoplasm] -> glycogen [vacuole] | several | - | - | -
r_1175: GTP/GDP translocase | GDP [mitochondrion] + GTP [cytoplasm] + H+ [cytoplasm] -> GDP [cytoplasm] + GTP [mitochondrion] + H+ [mitochondrion] | several | - | YALI0C14498g | -
r_1176: guanine transport | guanine [extracellular] + H+ [extracellular] <-> guanine [cytoplasm] + H+ [cytoplasm] | several | - | YALI0D07392g or YALI0F30569g | -
r_1819: guanine transport | guanine [cytoplasm] <-> guanine [mitochondrion] | several | - | - | -
r_1177: inositol transport | H+ [extracellular] + myo-inositol [extracellular] -> H+ [cytoplasm] + myo-inositol [cytoplasm] | several | - | YALI0F23903g | -
r_3546: myo-inositol transport, cytoplasm-ER membrane | myo-inositol [cytoplasm] <-> myo-inositol [endoplasmic reticulum membrane] | several | - | - | -
r_1179: iron (II) transport | iron [cytoplasm] -> iron [mitochondrion] | several | - | - | -
r_1180: isoamyl acetate transport | isoamyl acetate [cytoplasm] -> isoamyl acetate [extracellular] | several | - | - | -
r_1181: isobutyl acetate transport | isobutyl acetate [cytoplasm] -> isobutyl acetate [extracellular] | several | - | - | -
r_1182: isopentenyl diphosphate transport | isopentenyl diphosphate [cytoplasm] <-> isopentenyl diphosphate [mitochondrion] | several | - | - | -
r_1183: L-alanine transport | H+ [extracellular] + L-alanine [extracellular] <-> H+ [cytoplasm] + L-alanine [cytoplasm] | several | - | YALI0B09537g or YALI0B16522g or YALI0B19492g or YALI0B19800g or YALI0C00451g or YALI0C09889g or YALI0C17237g or YALI0D15422g or YALI0E10219g or YALI0F19866g | -
r_1184: L-arganine transport | H+ [extracellular] + L-arginine [extracellular] <-> H+ [cytoplasm] + L-arginine [cytoplasm] | several | - | YALI0B16522g or YALI0B19338g or YALI0B19492g or YALI0B19800g or YALI0C00451g or YALI0C09889g or YALI0C17237g or YALI0E10219g or YALI0F19866g | -
r_1657: arginine transport | H+ [cytoplasm] + L-arginine [cytoplasm] -> H+ [mitochondrion] + L-arginine [mitochondrion] | several | - | - | -
r_1186: L-asparagine transport | H+ [extracellular] + L-asparagine [extracellular] <-> H+ [cytoplasm] + L-asparagine [cytoplasm] | several | - | YALI0B16522g or YALI0B19492g or YALI0B19800g or YALI0C00451g or YALI0C09889g or YALI0C17237g or YALI0D15422g or YALI0E10219g or YALI0F19866g | -
r_1187: L-asparagine transport | H+ [vacuole] + L-asparagine [cytoplasm] -> H+ [cytoplasm] + L-asparagine [vacuole] | several | - | YALI0F30063g | -
r_1658: asparagine transport | L-asparagine [cytoplasm] -> L-asparagine [mitochondrion] | several | - | - | -
r_1189: L-aspartate transport | H+ [vacuole] + L-aspartate [vacuole] -> H+ [cytoplasm] + L-aspartate [cytoplasm] | several | - | YALI0D11836g | -
r_1190: L-aspartate transport | H+ [extracellular] + L-aspartate [extracellular] <-> H+ [cytoplasm] + L-aspartate [cytoplasm] | several | - | YALI0B16522g or YALI0B19492g or YALI0B19800g or YALI0C00451g or YALI0C09889g or YALI0C17237g or YALI0D15422g or YALI0E10219g or YALI0E20713g or YALI0F19866g | -
r_1659: aspartate-glutamate transporter | L-aspartate [cytoplasm] + L-glutamate [peroxisome] <-> L-glutamate [cytoplasm] + L-aspartate [peroxisome] | several | - | - | -
r_1118: aspartate-glutamate transporter | L-aspartate [mitochondrion] + L-glutamate [cytoplasm] -> L-aspartate [cytoplasm] + L-glutamate [mitochondrion] | several | - | YALI0D26147g | -
r_1194: L-glutamate transport | L-glutamate [cytoplasm] -> L-glutamate [mitochondrion] | several | - | YALI0D26147g | -
r_1196: L-glutamate transport | H+ [extracellular] + L-glutamate [extracellular] <-> H+ [cytoplasm] + L-glutamate [cytoplasm] | several | - | YALI0B16522g or YALI0B19492g or YALI0B19800g or YALI0C00451g or YALI0C09889g or YALI0C17237g or YALI0D15422g or YALI0E10219g or YALI0E20713g or YALI0F19866g | -
r_1890: L-glutamate transport | L-glutamate [cytoplasm] <-> L-glutamate [nucleus] | several | - | - | -
r_1191: L-carnitine transport | (R)-carnitine [extracellular] <-> (R)-carnitine [cytoplasm] | several | - | YALI0C07678g | -
r_1673: carnitine transport | (R)-carnitine [cytoplasm] -> (R)-carnitine [peroxisome] | several | - | - | -
r_1674: carnitine-acetylcarnitine carrier | (R)-carnitine [cytoplasm] + O-acetylcarnitine [peroxisome] -> (R)-carnitine [peroxisome] + O-acetylcarnitine [cytoplasm] | several | - | - | -
r_1120: carnithine-acetylcarnithine carrier | (R)-carnitine [mitochondrion] + O-acetylcarnitine [cytoplasm] -> (R)-carnitine [cytoplasm] + O-acetylcarnitine [mitochondrion] | several | - | YALI0C02431g | -
r_1976: O-acetylcarnintine transport into mitochondria | O-acetylcarnitine [cytoplasm] -> O-acetylcarnitine [mitochondrion] | several | - | - | -
r_1192: L-cystine transport | H+ [extracellular] + L-cysteine [extracellular] <-> H+ [cytoplasm] + L-cysteine [cytoplasm] | several | - | YALI0B16522g or YALI0B19492g or YALI0B19800g or YALI0C09889g or YALI0C17237g or YALI0E10219g or YALI0F19866g | -
r_1195: L-glutamate transport | H+ [vacuole] + L-glutamate [vacuole] -> H+ [cytoplasm] + L-glutamate [cytoplasm] | several | - | YALI0D11836g | -
r_1199: L-glutamine transport | H+ [extracellular] + L-glutamine [extracellular] <-> H+ [cytoplasm] + L-glutamine [cytoplasm] | several | - | YALI0B16522g or YALI0B19492g or YALI0B19800g or YALI0C00451g or YALI0C09889g or YALI0C17237g or YALI0D15422g or YALI0E10219g or YALI0F19866g | -
r_1197: L-glutamine transport | H+ [vacuole] + L-glutamine [cytoplasm] -> H+ [cytoplasm] + L-glutamine [vacuole] | several | - | YALI0F30063g | -
r_1892: L-glutamine transport | L-glutamine [cytoplasm] <-> L-glutamine [nucleus] | several | - | - | -
r_1201: L-histidine transport | H+ [extracellular] + L-histidine [extracellular] <-> H+ [cytoplasm] + L-histidine [cytoplasm] | several | - | YALI0B16522g or YALI0B19492g or YALI0B19800g or YALI0C09889g or YALI0C17237g or YALI0E10219g or YALI0F19866g | -
r_0541: hnRNP arginine N-methyltransferase | L-histidine + S-adenosyl-L-methionine -> H+ + N(pros)-methyl-L-histidine + S-adenosyl-L-homocysteine | cytoplasm | 2.1.1.- | YALI0E18282g | -
r_2042: S-adenosyl-L-homocysteine transport | S-adenosyl-L-homocysteine [cytoplasm] <-> S-adenosyl-L-homocysteine [mitochondrion] | several | - | - | -
r_3548: S-adenosyl-L-homocysteine transport, cytoplasm-ER membrane | S-adenosyl-L-homocysteine [cytoplasm] <-> S-adenosyl-L-homocysteine [endoplasmic reticulum membrane] | several | - | - | -
r_1837: L-histidine transport, mitochondrial | L-histidine [cytoplasm] -> L-histidine [mitochondrion] | several | - | - | -
r_1205: L-isoleucine transport | H+ [extracellular] + L-isoleucine [extracellular] <-> H+ [cytoplasm] + L-isoleucine [cytoplasm] | several | - | YALI0B16522g or YALI0B19492g or YALI0B19800g or YALI0C09889g or YALI0C17237g or YALI0E10219g or YALI0F19866g | -
r_1203: L-isoleucine transport | H+ [vacuole] + L-isoleucine [cytoplasm] -> H+ [cytoplasm] + L-isoleucine [vacuole] | several | - | YALI0F30063g | -
r_1207: L-lactate transport | (S)-lactate [extracellular] + H+ [extracellular] -> (S)-lactate [cytoplasm] + H+ [cytoplasm] | several | - | YALI0C15488g or YALI0C21406g or YALI0D20108g or YALI0D24607g or YALI0E32901g | -
r_1206: L-lactate transport | (S)-lactate [cytoplasm] <-> (S)-lactate [mitochondrion] | several | - | YALI0C15488g or YALI0C21406g or YALI0D20108g or YALI0D24607g or YALI0E32901g | -
r_1211: L-leucine transport | H+ [extracellular] + L-leucine [extracellular] <-> H+ [cytoplasm] + L-leucine [cytoplasm] | several | - | YALI0B16522g or YALI0B19492g or YALI0B19800g or YALI0C09889g or YALI0C17237g or YALI0E10219g or YALI0F19866g | -
r_1209: L-leucine transport, vacuoluar | H+ [vacuole] + L-leucine [cytoplasm] -> H+ [cytoplasm] + L-leucine [vacuole] | several | - | YALI0F30063g | -
r_1213: L-lysine transport | H+ [extracellular] + L-lysine [extracellular] <-> H+ [cytoplasm] + L-lysine [cytoplasm] | several | - | YALI0B09537g or YALI0B16522g or YALI0B19338g or YALI0B19492g or YALI0B19800g or YALI0C09889g or YALI0C17237g or YALI0E10219g or YALI0F19866g | -
r_1919: lysine transport | L-lysine [cytoplasm] -> L-lysine [mitochondrion] | several | - | - | -
r_1214: L-methionine transport | H+ [extracellular] + L-methionine [extracellular] <-> H+ [cytoplasm] + L-methionine [cytoplasm] | several | - | YALI0B16522g or YALI0B19492g or YALI0B19800g or YALI0C09889g or YALI0C17237g or YALI0E10219g or YALI0F19866g or YALI0F25795g | -
r_1215: L-phenylalanine transport | H+ [extracellular] + L-phenylalanine [extracellular] <-> H+ [cytoplasm] + L-phenylalanine [cytoplasm] | several | - | YALI0B16522g or YALI0B19492g or YALI0B19800g or YALI0C09889g or YALI0C17237g or YALI0E10219g or YALI0F19866g | -
r_2004: phenylalanine transport | L-phenylalanine [cytoplasm] -> L-phenylalanine [mitochondrion] | several | - | - | -
r_1216: L-proline transport | H+ [extracellular] + L-proline [extracellular] <-> H+ [cytoplasm] + L-proline [cytoplasm] | several | - | YALI0B09537g or YALI0B16522g or YALI0B19492g or YALI0B19800g or YALI0C09889g or YALI0C17237g or YALI0D15422g or YALI0E10219g or YALI0F19866g | -
r_1905: L-proline transport | L-proline [cytoplasm] <-> L-proline [mitochondrion] | several | - | - | -
r_1217: L-serine transport | H+ [extracellular] + L-serine [extracellular] <-> H+ [cytoplasm] + L-serine [cytoplasm] | several | - | YALI0B16522g or YALI0B19492g or YALI0B19800g or YALI0C00451g or YALI0C09889g or YALI0C17237g or YALI0D15422g or YALI0E10219g or YALI0E20713g or YALI0F19866g | -
r_1907: L-serine transport | L-serine [cytoplasm] <-> L-serine [endoplasmic reticulum] | several | - | - | -
r_2045: serine transport | L-serine [cytoplasm] <-> L-serine [mitochondrion] | several | - | - | -
r_3545: L-serine transport, cytoplasm-ER membrane | L-serine [cytoplasm] <-> L-serine [endoplasmic reticulum membrane] | several | - | - | -
r_1218: L-threonine transport | H+ [extracellular] + L-threonine [extracellular] <-> H+ [cytoplasm] + L-threonine [cytoplasm] | several | - | YALI0B16522g or YALI0B19492g or YALI0B19800g or YALI0C09889g or YALI0C17237g or YALI0E10219g or YALI0F19866g | -
r_2072: threonine transport | L-threonine [cytoplasm] -> L-threonine [mitochondrion] | several | - | - | -
r_1219: L-tryptophan transport | H+ [extracellular] + L-tryptophan [extracellular] <-> H+ [cytoplasm] + L-tryptophan [cytoplasm] | several | - | YALI0B16522g or YALI0B19492g or YALI0B19800g or YALI0C09889g or YALI0C17237g or YALI0E10219g or YALI0F19866g | -
r_2082: tryptophan transport | L-tryptophan [cytoplasm] -> L-tryptophan [mitochondrion] | several | - | - | -
r_1223: L-tyrosine transport | H+ [extracellular] + L-tyrosine [extracellular] <-> H+ [cytoplasm] + L-tyrosine [cytoplasm] | several | - | YALI0B16522g or YALI0B19492g or YALI0B19800g or YALI0C09889g or YALI0C17237g or YALI0E10219g or YALI0F19866g | -
r_1221: L-tyrosine transport | H+ [vacuole] + L-tyrosine [cytoplasm] -> H+ [cytoplasm] + L-tyrosine [vacuole] | several | - | YALI0F30063g | -
r_2086: tyrosine transport | L-tyrosine [cytoplasm] -> L-tyrosine [mitochondrion] | several | - | - | -
r_2087: tyrosine transport | L-tyrosine [cytoplasm] <-> L-tyrosine [peroxisome] | several | - | - | -
r_1224: L-valine transport | H+ [extracellular] + L-valine [extracellular] <-> H+ [cytoplasm] + L-valine [cytoplasm] | several | - | YALI0B16522g or YALI0B19492g or YALI0B19800g or YALI0C09889g or YALI0C17237g or YALI0E10219g or YALI0F19866g | -
r_2093: valine transport | L-valine [cytoplasm] <-> L-valine [mitochondrion] | several | - | - | -
r_1225: lanosterol transport | lanosterol [extracellular] <-> lanosterol [cytoplasm] | several | - | YALI0E14729g or YALI0F17996g or YALI0D25828g or YALI0B02544g or YALI0C20265g or YALI0B12980g | -
r_3551: lanosterol transport, cytoplasm-ER membrane | lanosterol [cytoplasm] <-> lanosterol [endoplasmic reticulum membrane] | several | - | - | -
r_3719: lanosterol transport, ER membrane-lipid particle | lanosterol [endoplasmic reticulum membrane] <-> lanosterol [lipid particle] | several | - | - | -
r_1227: maltose transport | H+ [extracellular] + maltose [extracellular] -> H+ [cytoplasm] + maltose [cytoplasm] | several | - | YALI0A14212g or YALI0B00396g | -
r_1229: NAD transport | NAD [cytoplasm] -> NAD [mitochondrion] | several | - | YALI0E16478g | -
r_1230: NAD transport | dAMP [mitochondrion] + NAD [cytoplasm] -> dAMP [cytoplasm] + NAD [mitochondrion] | several | - | YALI0E16478g | -
r_1729: deoxyadenylate kinase | ATP + dAMP <-> ADP + dADP | cytoplasm | - | YALI0F09339g | -
r_1720: dADP transport | dADP [cytoplasm] <-> dADP [nucleus] | several | - | - | -
r_1231: NAD transport | AMP [mitochondrion] + NAD [cytoplasm] -> AMP [cytoplasm] + NAD [mitochondrion] | several | - | YALI0E16478g | -
r_1232: NAD transport | dGMP [mitochondrion] + NAD [cytoplasm] -> dGMP [cytoplasm] + NAD [mitochondrion] | several | - | YALI0E16478g | -
r_1235: nicotinate transport | nicotinate [extracellular] <-> nicotinate [cytoplasm] | several | - | YALI0F21109g or YALI0E27247g or YALI0F19536g or YALI0C08569g or YALI0D10043g or YALI0F28193g or YALI0E20273g or YALI0D12100g or YALI0C02783g or YALI0E20471g or YALI0F05984g or YALI0F28369g | -
r_1237: ornithine transport | H+ [cytoplasm] + ornithine [mitochondrion] -> H+ [mitochondrion] + ornithine [cytoplasm] | several | - | YALI0D06798g or YALI0A20988g | -
r_1238: orntithine transport | H+ [extracellular] + ornithine [extracellular] <-> H+ [cytoplasm] + ornithine [cytoplasm] | several | - | YALI0B16522g or YALI0B19338g or YALI0B19492g or YALI0B19800g or YALI0C00451g or YALI0C09889g or YALI0C17237g or YALI0E10219g or YALI0F19866g | -
r_1239: oxaloacetate transport | H+ [cytoplasm] + oxaloacetate [cytoplasm] -> H+ [mitochondrion] + oxaloacetate [mitochondrion] | several | - | YALI0E04048g | -
r_1241: pantothenate transport | H+ [extracellular] + (R)-pantothenate [extracellular] <-> (R)-pantothenate [cytoplasm] + H+ [cytoplasm] | several | - | YALI0F06842g | -
r_1242: pentaprenyl diphosphate transport | pentaprenyl diphosphate [cytoplasm] <-> pentaprenyl diphosphate [mitochondrion] | several | - | - | -
r_1244: phosphate transport | H+ [extracellular] + phosphate [extracellular] <-> H+ [cytoplasm] + phosphate [cytoplasm] | several | - | YALI0A15125g or YALI0A21307g or YALI0E23859g or YALI0E31064g | -
r_1245: phosphate transport | H+ [cytoplasm] + phosphate [cytoplasm] -> H+ [mitochondrion] + phosphate [mitochondrion] | several | - | YALI0C05753g or YALI0F14223g | -
r_1249: potassium transport | H+ [extracellular] + potassium [extracellular] <-> H+ [cytoplasm] + potassium [cytoplasm] | several | - | YALI0B17864g | -
r_1251: putrescine transport | H+ [cytoplasm] + putrescine [extracellular] <-> H+ [extracellular] + putrescine [cytoplasm] | several | - | YALI0A15576g or YALI0F07062g | -
r_1252: putrescine transport | H+ [vacuole] + putrescine [cytoplasm] <-> H+ [cytoplasm] + putrescine [vacuole] | several | - | YALI0A15576g or YALI0F07062g | -
r_1253: pyridoxine symport | H+ [extracellular] + pyridoxine [extracellular] <-> H+ [cytoplasm] + pyridoxine [cytoplasm] | several | - | YALI0D07392g | -